CG (cumbof/muODE): peptidoglycan recycling I
Organism: an organism or community that the file does not name
16 reactions and 10 genes.

reaction | equation | compartment | EC | gene rule | PMID
rxn00016_c0: chitobiose N-acetylglucosaminohydrolase | H2O + Chitobiose -> 2 N-Acetyl-D-glucosamine | cytosol | 3.2.1.52 | CP102272_1_3971 | -
rxn00461_c0: Phosphoenolpyruvate:UDP-N-acetyl-D-glucosamine 1-carboxyvinyl-transferase | Phosphoenolpyruvate + UDP-N-acetylglucosamine -> Phosphate + UDP-N-acetylglucosamine enolpyruvate | cytosol | 2.5.1.7 | CP102272_1_1 or CP102272_1_2297 | -
rxn02284_c0: UDP-N-acetylmuramate:NADP+ oxidoreductase | H+ + NADH + UDP-N-acetylglucosamine enolpyruvate -> NAD + UDP-MurNAc | cytosol | 1.3.1.98 | CP102272_1_2372 | -
rxn02285_c0: UDP-N-acetylmuramate:NADP+ oxidoreductase | H+ + NADPH + UDP-N-acetylglucosamine enolpyruvate -> NADP + UDP-MurNAc | cytosol | 1.3.1.98 | CP102272_1_2372 | -
rxn01485_c0: D-Glucosamine 1-phosphate 1,6-phosphomutase | D-Glucosamine1-phosphate <-> D-Glucosamine phosphate | cytosol | 5.4.2.10 | CP102272_1_630 | -
rxn02495_c0: beta-D-Galactosyl-1,4-beta-D-glucosylceramide N-acetylhexosaminohydrolase | H2O + GA2 -> LacCer + N-Acetyl-D-chondrosamine | cytosol | 3.2.1.52 | CP102272_1_3971 | -
rxn02922_c0: Trihexosylceramide N-acetylhexosaminohydrolase | H2O + Globoside -> N-Acetyl-D-chondrosamine + Trihexosylceramide | cytosol | 3.2.1.52 | CP102272_1_3971 | -
rxn03504_c0: N-Acetyl-D-galactosamine 6-phosphate amidohydrolase | H2O + N-Acetyl-D-galactosamine 6-phosphate <-> Acetate + D-Galactosamine 6-phosphate | cytosol | 3.5.1.25 | CP102272_1_1533 or CP102272_1_2132 or CP102272_1_4616 | -
rxn06737_c0: N-Acetyl-D-galactosaminyl-(N-acetylneuraminyl)-D-galactosyl-D- glucosylceramide N-acetylhexosaminohydrolase | H2O + GM2 -> N-Acetyl-D-chondrosamine + GM3 | cytosol | 3.2.1.52 | CP102272_1_3971 | -
rxn08044_c0: N-acetylmuramate 6-phosphate hydro-lyase (N-acetyl-D-glucosamine 6-phosphate forming) | H2O + MurNAc 6-phosphate -> H+ + N-Acetyl-D-glucosamine 6-phosphate + D-Lactate | cytosol | 4.2.1.126 | CP102272_1_1451 or CP102272_1_2089 | -
rxn01484_c0: N-Acetyl-D-glucosamine-6-phosphate amidohydrolase | H2O + N-Acetyl-D-glucosamine 6-phosphate -> Acetate + D-Glucosamine phosphate | cytosol | 3.5.1.25 | CP102272_1_1533 or CP102272_1_2132 or CP102272_1_4616 | -
rxn15005_c0: chitobiose N-acetylglucosaminohydrolase | H2O + Chitobiose -> 2 N-Acetyl-beta-D-glucosamine | cytosol | 3.2.1.52 | CP102272_1_3971 | -
rxn15406_c0: beta-D-Galactosyl-1,4-beta-D-glucosylceramide N-acetylhexosaminohydrolase | H2O + GA2 -> LacCer + N-Acetyl-beta-D-galactosamine | cytosol | 3.2.1.52 | CP102272_1_3971 | -
rxn15451_c0: Trihexosylceramide N-acetylhexosaminohydrolase | H2O + Globoside -> Trihexosylceramide + N-Acetyl-beta-D-galactosamine | cytosol | 3.2.1.52 | CP102272_1_3971 | -
rxn15478_c0: N-Acetyl-D-galactosaminyl-(N-acetylneuraminyl)-D-galactosyl-D- glucosylceramide N-acetylhexosaminohydrolase | H2O + GM2 -> GM3 + N-Acetyl-beta-D-galactosamine | cytosol | 3.2.1.52 | CP102272_1_3971 | -
rxn15745_c0: N-acetylmuramate 6-phosphate hydro-lyase (N-acetyl-D-glucosamine 6-phosphate forming) | H2O + 2-acetamido-3-O-[(1R)-1-carboxylatoethyl]-2-deoxy-6-O-phosphonato-beta-D-glucopyranose -> N-Acetyl-D-glucosamine 6-phosphate + D-Lactate | cytosol | 4.2.1.126 | CP102272_1_1451 or CP102272_1_2089 | -